AGORA2 Streptococcus pneumoniae 2009: Starch and sucrose metabolism
Organism: Streptococcus pneumoniae 2009
19 reactions and 6 genes.

1. Amylomaltase (maltotriose) (AMALT1), EC 2.4.1.25
   Maltose + maltotriose => D-glucose + Maltotetraose  (cytosol)
   Genes: D058_RS0112720

2. beta-glucosidase (methyl-alpha-D-glucoside) (MADGBG), EC 3.2.1.21
   H2O + alpha-Methyl-D-glucoside <=> D-glucose + methanol  (cytosol)
   Genes: D058_RS13335 or D058_RS17500

3. beta-glucosidase (MBDGBG), EC 3.2.1.21
   H2O + beta-Methylglucoside <=> D-glucose + methanol  (cytosol)
   Genes: D058_RS17500 or D058_RS13335

4. Amylomaltase (maltotetraose) (AMALT2), EC 2.4.1.25
   Maltose + Maltotetraose => D-glucose + maltopentaose  (cytosol)
   Genes: D058_RS0112720

5. Amylomaltase (maltopentaose) (AMALT3), EC 2.4.1.25
   Maltose + maltopentaose => D-glucose + Maltohexaose  (cytosol)
   Genes: D058_RS0112720

6. Amylomaltase (maltohexaose) (AMALT4), EC 2.4.1.25
   Maltose + Maltohexaose => D-glucose + maltoheptaose  (cytosol)
   Genes: D058_RS0112720

7. Maltodextrin phosphorylase (maltoheptaose) (MLTP3), EC 2.4.1.1
   maltoheptaose + phosphate <=> D-Glucose 1-phosphate + Maltohexaose  (cytosol)
   Genes: D058_RS19675

8. Maltodextrin phosphorylase (maltopentaose) (MLTP1), EC 2.4.1.1
   maltopentaose + phosphate <=> D-Glucose 1-phosphate + Maltotetraose  (cytosol)
   Genes: D058_RS19675

9. Maltodextrin phosphorylase (maltohexaose) (MLTP2), EC 2.4.1.1
   Maltohexaose + phosphate <=> D-Glucose 1-phosphate + maltopentaose  (cytosol)
   Genes: D058_RS19675

10. Alpha-Amylase, Extracellular (Glygn2 -> Glygn4) (AMY2e)
   glycogen, structure 2 (glycogenin-1,6-{7[1,4-Glc], 4[1,4-Glc]}) + 8 H2O => 8 D-glucose + glycogen, structure 4 (glycogenin-1,6-{2[1,4-Glc], [1,4-Glc]})  (extracellular space)

11. Oligo-1, 6-Glucosidase (Glygn4 -> Glygn5), Extracellular (O16G1e)
   glycogen, structure 4 (glycogenin-1,6-{2[1,4-Glc], [1,4-Glc]}) + H2O => D-glucose + glycogen, structure 5 (glycogenin-2[1,4-Glc])  (extracellular space)

12. Glucoamylase, Extracellular (Glygn5 -> Malt) (GAMYe)
   glycogen, structure 5 (glycogenin-2[1,4-Glc]) + H2O => Tyr-194 of apo-glycogenin protein (primer for glycogen synthesis) + Maltose  (extracellular space)

13. 1,4-beta-D-Glucan glucohydrolase (BGLA), EC 3.2.1.21
   cellobiose + H2O => 2 D-glucose  (cytosol)
   Genes: D058_RS13335 or D058_RS17500

14. beta-fructofuranosidase (FFSD), EC 3.2.1.26
   H2O + Sucrose 6-phosphate => D-Fructose + D-Glucose 6-phosphate  (cytosol)

15. glycogen synthase (ADPGlc) (GLCS1), EC 2.4.1.21
   ADP alpha-D-glucoside(2-) => ADP + Glycogen + H+  (cytosol)
   Genes: D058_RS19855

16. glycogen phosphorylase (GLCP)
   Glycogen + phosphate => D-Glucose 1-phosphate  (cytosol)
   Genes: D058_RS19675

17. maltose-6-phosphate hydrolase (MALT6PH), EC 3.2.1.122
   H2O + Maltose 6-phosphate => D-Glucose 6-phosphate + D-glucose  (cytosol)

18. trehalose-6-phosphate hydrolase (TRE6PH), EC 3.2.1.93
   H2O + alpha,alpha-Trehalose 6-phosphate => D-Glucose 6-phosphate + D-glucose  (cytosol)
   Genes: D058_RS16980

19. Alpha, Alpha-Trehalase (TREH), EC 3.2.1.28
   H2O + Trehalose => 2 D-glucose  (cytosol)